A KEGG organism pathway
Organism: Iodobacter fluviatilis (Prokaryotes > Bacteria > Betaproteobacteria > Iodobacter)
Projected from a reference pathway through KEGG orthologs, so not all of it need apply to this organism.
Only part of this genome's gene assignments is listed here.

Reaction sequence 1 (genes listed for only part of it):
1) Glycerone phosphate <=> D-Glyceraldehyde 3-phosphate. D-Glyceraldehyde 3-phosphate <=> Glycerone phosphate (R01015, EC 5.3.1.1). Catalysed by triosephosphate isomerase (TIM): tpiA (C1H71_04375).
2) D-Glyceraldehyde 3-phosphate <=> 3-Phospho-D-glyceroyl phosphate. D-Glyceraldehyde 3-phosphate + Orthophosphate + NAD+ <=> 3-Phospho-D-glyceroyl phosphate + NADH + H+ (R01061, EC 1.2.1.12). Catalysed by glyceraldehyde 3-phosphate dehydrogenase (phosphorylating): gap (C1H71_12275).
3) 3-Phospho-D-glyceroyl phosphate <=> 3-Phospho-D-glycerate. ATP + 3-Phospho-D-glycerate <=> ADP + 3-Phospho-D-glyceroyl phosphate (R01512, EC 2.7.2.3). Catalysed by phosphoglycerate kinase: pgk (C1H71_07095).
4) 3-Phospho-D-glycerate <=> 2-Phospho-D-glycerate. 2-Phospho-D-glycerate <=> 3-Phospho-D-glycerate (R01518, EC 5.4.2.12). Catalysed by 2,3-bisphosphoglycerate-independent phosphoglycerate mutase: C1H71_05045.
5) 2-Phospho-D-glycerate <=> Phosphoenolpyruvate. Reaction R00658.
6) Phosphoenolpyruvate => Pyruvate. ATP + Pyruvate <=> ADP + Phosphoenolpyruvate (R00200, EC 2.7.1.40). Catalysed by pyruvate kinase: pyk (C1H71_06105).

Reaction sequence 2 (genes listed for only part of it):
1) D-Fructose 6-phosphate + D-Glyceraldehyde 3-phosphate <=> D-Erythrose 4-phosphate + D-Xylulose 5-phosphate (R01067, EC 2.2.1.1). Catalysed by transketolase: tkt (C1H71_10710).
2) D-Erythrose 4-phosphate + D-Fructose 6-phosphate <=> Sedoheptulose 7-phosphate + D-Glyceraldehyde 3-phosphate. Sedoheptulose 7-phosphate + D-Glyceraldehyde 3-phosphate <=> D-Erythrose 4-phosphate + D-Fructose 6-phosphate (R08575, EC 2.2.1.2). Catalysed by transaldolase: tal (C1H71_11855).
3) Sedoheptulose 7-phosphate + D-Glyceraldehyde 3-phosphate <=> D-Ribose 5-phosphate + D-Xylulose 5-phosphate (R01641, EC 2.2.1.1). Catalysed by transketolase: tkt.
4) D-Xylulose 5-phosphate <=> D-Ribulose 5-phosphate. Reaction R01529.
5) D-Ribulose 5-phosphate <=> D-Ribose 5-phosphate. D-Ribose 5-phosphate <=> D-Ribulose 5-phosphate (R01056, EC 5.3.1.6). Catalysed by ribose 5-phosphate isomerase A: C1H71_13235.

Reaction sequence 3 (genes listed for only part of it):
1) Oxaloacetate + Acetyl-CoA => Citrate. Citrate + CoA <=> Acetyl-CoA + H2O + Oxaloacetate (R00351, EC 2.3.3.1). Catalysed by citrate synthase: gltA (C1H71_15605).
2) Citrate => Isocitrate. Citrate <=> cis-Aconitate + H2O (R01325, EC 4.2.1.3). Catalysed by aconitate hydratase 2 / 2-methylisocitrate dehydratase: acnB (C1H71_18220). Then: Isocitrate <=> cis-Aconitate + H2O (R01900, EC 4.2.1.3). Catalysed by aconitate hydratase 2 / 2-methylisocitrate dehydratase: acnB. Alternatively: Citrate <=> Isocitrate (R01324, EC 4.2.1.3). Catalysed by aconitate hydratase 2 / 2-methylisocitrate dehydratase: acnB.
3) Isocitrate => 2-Oxoglutarate. Reaction R01899 then R00268 or R00267 or R00709.

Reaction sequence 4 (genes listed for only part of it):
1) L-Glutamate => N-Acetyl-L-glutamate. Acetyl-CoA + L-Glutamate <=> CoA + N-Acetyl-L-glutamate (R00259, EC 2.3.1.1). Catalysed by glutamate N-acetyltransferase / amino-acid N-acetyltransferase: argJ (C1H71_03265).
2) N-Acetyl-L-glutamate => N-Acetyl-L-glutamate 5-phosphate. ATP + N-Acetyl-L-glutamate <=> ADP + N-Acetyl-L-glutamate 5-phosphate (R02649, EC 2.7.2.8). Catalysed by acetylglutamate kinase: argB (C1H71_05485).
3) N-Acetyl-L-glutamate 5-phosphate => N-Acetyl-L-glutamate 5-semialdehyde. Reaction R03443.
4) N-Acetyl-L-glutamate 5-semialdehyde => N-Acetylornithine. Reaction R02283.
5) N-Acetylornithine => L-Ornithine. N-Acetylornithine + L-Glutamate <=> L-Ornithine + N-Acetyl-L-glutamate (R02282, EC 2.3.1.35). Catalysed by glutamate N-acetyltransferase / amino-acid N-acetyltransferase: argJ.

Reaction sequence 5 (genes listed for only part of it):
1) Pyruvate => (R)-2-Methylmalate. Reaction R07399.
2) (R)-2-Methylmalate => 2-Methylmaleate. (R)-2-Methylmalate <=> 2-Methylmaleate + H2O (R03896, EC 4.2.1.35). Catalysed by 3-isopropylmalate/(R)-2-methylmalate dehydratase large subunit: leuC (C1H71_01180); 3-isopropylmalate/(R)-2-methylmalate dehydratase small subunit: leuD (C1H71_01170).
3) 2-Methylmaleate => D-erythro-3-Methylmalate. 2-Methylmaleate + H2O <=> D-erythro-3-Methylmalate (R03898, EC 4.2.1.35). Catalysed by 3-isopropylmalate/(R)-2-methylmalate dehydratase large subunit: leuC; 3-isopropylmalate/(R)-2-methylmalate dehydratase small subunit: leuD.
4) D-erythro-3-Methylmalate => 2-Oxobutanoate. 2-Oxobutanoate + CO2 + NADH + H+ <=> D-erythro-3-Methylmalate + NAD+ (R00994, EC 1.1.1.85). Catalysed by 3-isopropylmalate dehydrogenase: leuB (C1H71_00975).

Reaction sequence 6 (genes listed for only part of it):
1) Carbamoyl phosphate + L-Ornithine => L-Citrulline. Carbamoyl phosphate + L-Ornithine <=> Orthophosphate + L-Citrulline (R01398, EC 2.1.3.3). Catalysed by ornithine carbamoyltransferase: C1H71_10050.
2) L-Citrulline + L-Aspartate => N-(L-Arginino)succinate. Reaction R01954.
3) N-(L-Arginino)succinate => L-Arginine + Fumarate. N-(L-Arginino)succinate <=> Fumarate + L-Arginine (R01086, EC 4.3.2.1). Catalysed by argininosuccinate lyase: argH (C1H71_08330).

Further reactions:
Pyruvate => (S)-2-Acetolactate. (S)-2-Acetolactate + CO2 <=> 2 Pyruvate (R00226, EC 2.2.1.6). Catalysed by acetolactate synthase I/II/III large subunit: ilvB (C1H71_10290); acetolactate synthase I/III small subunit: C1H71_10285.
2-Oxobutanoate => (S)-2-Aceto-2-hydroxybutanoate. Pyruvate + 2-Oxobutanoate <=> (S)-2-Aceto-2-hydroxybutanoate + CO2 (R08648, EC 2.2.1.6). Catalysed by acetolactate synthase I/II/III large subunit: ilvB; acetolactate synthase I/III small subunit: C1H71_10285.
2,3,4,5-Tetrahydrodipicolinate => N-Succinyl-2-L-amino-6-oxoheptanedioate. Succinyl-CoA + 2,3,4,5-Tetrahydrodipicolinate + H2O <=> CoA + N-Succinyl-2-L-amino-6-oxoheptanedioate (R04365, EC 2.3.1.117). Catalysed by 2,3,4,5-tetrahydropyridine-2,6-dicarboxylate N-succinyltransferase: dapD (C1H71_00770).
N-Succinyl-LL-2,6-diaminoheptanedioate => LL-2,6-Diaminoheptanedioate. N-Succinyl-LL-2,6-diaminoheptanedioate + H2O <=> Succinate + LL-2,6-Diaminoheptanedioate (R02734, EC 3.5.1.18). Catalysed by succinyl-diaminopimelate desuccinylase: C1H71_02375.
L-Homoserine => O-Phospho-L-homoserine. ATP + L-Homoserine <=> ADP + O-Phospho-L-homoserine (R01771, EC 2.7.1.39). Catalysed by homoserine kinase type II: C1H71_09090.
L-Cystathionine => L-Homocysteine. L-Cystathionine + H2O <=> L-Homocysteine + Ammonia + Pyruvate (R01286, EC 4.4.1.13). Catalysed by cysteine-S-conjugate beta-lyase: C1H71_13890.
3-Dehydroquinate => 3-Dehydroshikimate. 3-Dehydroquinate <=> 3-Dehydroshikimate + H2O (R03084, EC 4.2.1.10). Catalysed by 3-dehydroquinate dehydratase II: aroQ (C1H71_12630).
Shikimate 3-phosphate => 5-O-(1-Carboxyvinyl)-3-phosphoshikimate. Phosphoenolpyruvate + Shikimate 3-phosphate <=> Orthophosphate + 5-O-(1-Carboxyvinyl)-3-phosphoshikimate (R03460, EC 2.5.1.19). Catalysed by 3-phosphoshikimate 1-carboxyvinyltransferase: aroA (C1H71_15990).
L-Threonine => 2-Oxobutanoate. L-Threonine <=> 2-Oxobutanoate + Ammonia (R00996, EC 4.3.1.19). Catalysed by threonine dehydratase: ilvA (C1H71_08030).
S-Adenosyl-L-homocysteine => S-Ribosyl-L-homocysteine. S-Adenosyl-L-homocysteine + H2O <=> S-Ribosyl-L-homocysteine + Adenine (R00194, EC 3.2.2.9). Catalysed by adenosylhomocysteine nucleosidase: C1H71_00245.
Anthranilate => N-(5-Phospho-D-ribosyl)anthranilate. N-(5-Phospho-D-ribosyl)anthranilate + Diphosphate <=> Anthranilate + 5-Phospho-alpha-D-ribose 1-diphosphate (R01073, EC 2.4.2.18). Catalysed by anthranilate phosphoribosyltransferase: trpD (C1H71_19730).
Indoleglycerol phosphate => L-Tryptophan. L-Serine + Indoleglycerol phosphate <=> L-Tryptophan + D-Glyceraldehyde 3-phosphate + H2O (R02722, EC 4.2.1.20). Catalysed by tryptophan synthase beta chain: trpB (C1H71_19025).
O-Phospho-L-serine => L-Serine. O-Phospho-L-serine + H2O <=> L-Serine + Orthophosphate (R00582, EC 3.1.3.3). Catalysed by phosphoserine phosphatase: serB (C1H71_01520).
Phenylpyruvate => L-Phenylalanine. L-Phenylalanine + 2-Oxoglutarate <=> Phenylpyruvate + L-Glutamate (R00694, EC 2.6.1.9). Catalysed by histidinol-phosphate aminotransferase: C1H71_03605.
3-(4-Hydroxyphenyl)pyruvate => L-Tyrosine. L-Tyrosine + 2-Oxoglutarate <=> 3-(4-Hydroxyphenyl)pyruvate + L-Glutamate (R00734, EC 2.6.1.9). Catalysed by histidinol-phosphate aminotransferase: C1H71_03605.
L-Serine => O-Acetyl-L-serine. L-Serine + Acetyl-CoA <=> O-Acetyl-L-serine + CoA (R00586, EC 2.3.1.30). Catalysed by serine O-acetyltransferase: cysE (C1H71_14760).
5-Phospho-alpha-D-ribose 1-diphosphate => 1-(5-Phospho-D-ribosyl)-ATP. 1-(5-Phospho-D-ribosyl)-ATP + Diphosphate <=> ATP + 5-Phospho-alpha-D-ribose 1-diphosphate (R01071, EC 2.4.2.17). Catalysed by ATP phosphoribosyltransferase: C1H71_09375; ATP phosphoribosyltransferase regulatory subunit: C1H71_00465.
3-(Imidazol-4-yl)-2-oxopropyl phosphate => L-Histidinol phosphate. L-Histidinol phosphate + 2-Oxoglutarate <=> 3-(Imidazol-4-yl)-2-oxopropyl phosphate + L-Glutamate (R03243, EC 2.6.1.9). Catalysed by histidinol-phosphate aminotransferase: C1H71_03605.
L-Histidinol phosphate => L-Histidinol. L-Histidinol phosphate + H2O <=> L-Histidinol + Orthophosphate (R03013, EC 3.1.3.15). Catalysed by histidinol-phosphatase: C1H71_01010.
alpha-Isopropylmalate => (2R,3S)-3-Isopropylmalate. (2R,3S)-3-Isopropylmalate <=> alpha-Isopropylmalate (R10170, EC 4.2.1.33). Catalysed by 3-isopropylmalate/(R)-2-methylmalate dehydratase large subunit: leuC; 3-isopropylmalate/(R)-2-methylmalate dehydratase small subunit: leuD.
(2R,3S)-3-Isopropylmalate => 4-Methyl-2-oxopentanoate. (2R,3S)-3-Isopropylmalate + NAD+ <=> 4-Methyl-2-oxopentanoate + CO2 + NADH + H+ (R10052, EC 1.1.1.85). Catalysed by 3-isopropylmalate dehydrogenase: leuB.
L-Aspartate => L-Asparagine. ATP + L-Aspartate + L-Glutamine + H2O <=> AMP + Diphosphate + L-Asparagine + L-Glutamate (R00578, EC 6.3.5.4). Catalysed by asparagine synthase (glutamine-hydrolysing): asnB (C1H71_15895).
L-Glutamate => L-Glutamine. ATP + L-Glutamate + Ammonia <=> ADP + Orthophosphate + L-Glutamine (R00253, EC 6.3.1.2). Catalysed by glutamine synthetase: C1H71_10005.
Glycine <=> L-Serine. 5,10-Methylenetetrahydrofolate + Glycine + H2O <=> Tetrahydrofolate + L-Serine (R00945, EC 2.1.2.1). Catalysed by glycine hydroxymethyltransferase: glyA (C1H71_17225).
L-Serine => Pyruvate. L-Serine <=> Pyruvate + Ammonia (R00220, EC 4.3.1.19). Catalysed by threonine dehydratase: ilvA.
2-Oxoglutarate <=> L-Glutamate. L-Alanine + 2-Oxoglutarate <=> Pyruvate + L-Glutamate (R00258, EC 2.6.1.2). Catalysed by alanine-synthesizing transaminase: C1H71_03760.
L-Histidinol => L-Histidine. L-Histidinol + 2 NAD+ + H2O <=> L-Histidine + 2 NADH + 2 H+ (R01158, EC 1.1.1.23). Catalysed by histidinol dehydrogenase: hisD (C1H71_09275).

Name of this pathway: Biosynthesis of amino acids - Iodobacter fluviatilis
KEGG pathway ifl01230
Class: Pathway map

Modules complete in this genome:
Valine/isoleucine biosynthesis, pyruvate => valine / 2-oxobutanoate => isoleucine (M00019)
Cysteine biosynthesis, serine => cysteine (M00021)
Shikimate pathway, phosphoenolpyruvate + erythrose-4P => chorismate (M00022)
Tryptophan biosynthesis, chorismate => tryptophan (M00023)
Citrate cycle, first carbon oxidation, oxaloacetate => 2-oxoglutarate (M00010)
Glycolysis, core module involving three-carbon compounds (M00002)
Pentose phosphate pathway, non-oxidative phase, fructose-6P => ribose-5P (M00007)
Lysine biosynthesis, succinyl-DAP pathway, aspartate => lysine (M00016)
Isoleucine biosynthesis, threonine => 2-oxobutanoate => isoleucine (M00570)
Leucine biosynthesis, 2-oxoisovalerate => 2-oxoisocaproate (M00432)
